One subsystem of Result_N_pharaonis_iOG654 (ankueken/SCC), a genome-scale metabolic model of an organism or community that the file does not name: 58 reactions.
The model file names no subsystems; reactions are grouped by the subsystem or pathway that their identifiers have in BiGG, VMH, KEGG or MetaCyc, so a group may be only a fragment of its pathway.

- Orthophosphate + Deoxyinosine -> 2-Deoxy-D-ribose 1-phosphate + Hypoxanthine. 2.4.2.4, no gene assigned.
- Orthophosphate + Inosine <-> D-Ribose 1-phosphate + Hypoxanthine. Inosine:orthophosphate ribosyltransferase, no gene assigned.
- Orthophosphate + Xanthosine <-> D-Ribose 1-phosphate + Xanthine. Xanthosine:orthophosphate ribosyltransferase, no gene assigned.
- 5-Phospho-alpha-D-ribose 1-diphosphate + Xanthine -> Xanthosine 5'-phosphate + Pyrophosphate + H+. XMP:pyrophosphate phosphoribosyltransferase, no gene assigned.
- Xanthosine 5'-phosphate + H2O -> Orthophosphate + Xanthosine. Xanthosine 5'-phosphate phosphohydrolase, no gene assigned.
- Xanthosine 5'-phosphate + H2O + ATP + L-Glutamine -> Pyrophosphate + L-Glutamate + AMP + GMP + 2 H+. Xanthosine-5'-phosphate:L-glutamine amido-ligase (AMP-forming), no gene assigned.
- ATP + GMP <-> ADP + GDP. ATP:(d)GMP phosphotransferase, no gene assigned.
- H2O + GMP -> Orthophosphate + Guanosine. Guanosine 5'-monophosphate phosphohydrolase, no gene assigned.
- Orthophosphate + Guanosine <-> Guanine + D-Ribose 1-phosphate. Guanosine:orthophosphate ribosyltransferase, no gene assigned.
- Guanine + H2O -> NH3 + Xanthine + H+. Guanine aminohydrolase, no gene assigned.
- 5-Phospho-alpha-D-ribose 1-diphosphate + Guanine -> Pyrophosphate + GMP + H+. GMP:pyrophosphate phosphoribosyltransferase, no gene assigned.
- IMP + NH3 + NADP+ <-> NADPH + GMP. NADH:guanosine-5'-phosphate oxidoreductase(deaminating), no gene assigned.
- Orthophosphate + Deoxyguanosine <-> Guanine + 2-Deoxy-D-ribose 1-phosphate. 2.4.2.4, no gene assigned.
- Orthophosphate + Deoxyadenosine <-> 2-Deoxy-D-ribose 1-phosphate + Adenine. 2.4.2.4, no gene assigned.
- H2O + Adenine -> NH3 + H+ + Hypoxanthine. Adenine aminohydrolase, no gene assigned.
- 5-Phospho-alpha-D-ribose 1-diphosphate + Adenine -> Pyrophosphate + AMP + H+. AMP:pyrophosphate phosphoribosyltransferase, no gene assigned.
- Adenosine + Orthophosphate <-> D-Ribose 1-phosphate + Adenine. Adenosine:orthophosphate ribosyltransferase, no gene assigned.
- H2O + ATP -> ADP + Orthophosphate + H+. ATP phosphohydrolase (protein-secreting), no gene assigned.
- ATP -> Pyrophosphate + 3',5'-Cyclic AMP + H+. ATP pyrophosphate-lyase (cyclizing), no gene assigned.
- ATP + Sulfate <-> Adenylylsulfate + Pyrophosphate. ATP:sulfate adenylyltransferase, no gene assigned.
- Adenylylsulfate + ATP -> ADP + 3'-Phosphoadenylyl sulfate + H+. ATP:adenylylsulfate 3'-phosphotransferase, no gene assigned.
- ATP + GDP <-> ADP + GTP. ATP:nucleoside-diphosphate phosphatransferase, no gene assigned.
- 1-(5-Phospho-D-ribosyl)-5-amino-4-imidazolecarboxylate + H+ <-> Aminoimidazole ribotide + CO2. 1-(5-Phospho-D-ribosyl)-5-amino-4-imidazolecarboxylate carboxy-lyase, no gene assigned.
- Thioredoxin + GDP -> H2O + Oxidized thioredoxin + dGDP. 2'-Deoxyguanosine 5'-diphosphate:oxidized-thioredoxin, no gene assigned.
- ATP + dGDP <-> ADP + dGTP. ATP:nucleoside-diphosphate phosphatransferase, no gene assigned.
- Pyruvate + dGTP -> dGDP + H+ + Phosphoenolpyruvate. dATP:pyruvate O2-phosphotransferase, no gene assigned.
- ATP + dGMP <-> ADP + dGDP. ATP:(d)GMP phosphotransferase, no gene assigned.
- ADP + Thioredoxin -> dADP + H2O + Oxidized thioredoxin. 2'-Deoxyadenosine 5'-diphosphate:oxidized-thioredoxin, no gene assigned.
- ATP + dAMP <-> dADP + ADP. ATP:AMP phosphotransferase, no gene assigned.
- dADP + ATP <-> dATP + ADP. ATP:nucleoside-diphosphate phosphatransferase, no gene assigned.
- dATP + Pyruvate -> dADP + H+ + Phosphoenolpyruvate. dATP:pyruvate O2-phosphotransferase, no gene assigned.
- H2O + AMP -> Adenosine + Orthophosphate. Adenosine 5'-monophosphate phosphohydrolase, no gene assigned.
- <-> ATP + ADP. ATP:nucleoside-diphosphate phosphatransferase, no gene assigned.
- ATP + AMP <-> 2 ADP. ATP:AMP phosphotransferase, no gene assigned.
- H2O + Urea -> CO2 + 2 NH3. Urea amidohydrolase, no gene assigned.
- H2O + dAMP -> Orthophosphate + Deoxyadenosine. 2'-Deoxyadenosine 5'-monophosphate phosphohydrolase, no gene assigned.
- IDP + ATP <-> ADP + ITP. ATP:nucleoside-diphosphate phosphatransferase, no gene assigned.
- ADP + H+ + Carbamoyl phosphate -> CO2 + NH3 + ATP. ATP:carbamate phosphotransferase, no gene assigned.
- H2O + dGMP -> Orthophosphate + Deoxyguanosine. 2'-Deoxyguanosine 5'-monophosphate phosphohydrolase, no gene assigned.
- H2O + ADPribose -> D-Ribose 5-phosphate + AMP + 2 H+. ADPribose ribophosphohydrolase, no gene assigned.
- H2O + 2',3'-Cyclic AMP -> 3'-AMP + H+. 2',3'-Cyclic AMP 3'-nucleotidohydrolase, no gene assigned.
- ATP + dIDP <-> ADP + dITP. ATP:nucleoside-diphosphate phosphatransferase, no gene assigned.
- ATP + GTP -> Guanosine 3'-diphosphate 5'-triphosphate + AMP + H+. ATP:GTP 3'-pyrophosphotransferase, no gene assigned.
- GTP + Pyruvate -> GDP + H+ + Phosphoenolpyruvate. GTP:pyruvate O2-phosphotransferase, no gene assigned.
- ATP + 1-(5-Phospho-D-ribosyl)-5-amino-4-imidazolecarboxylate + L-Aspartate <-> ADP + Orthophosphate + 1-(5'-Phosphoribosyl)-5-amino-4-(N-succinocarboxamide)-imidazole + H+. 1-(5-Phosphoribosyl)-5-amino-4-carboxyimidazole:L-aspartate ligase, no gene assigned.
- 1-(5'-Phosphoribosyl)-5-amino-4-(N-succinocarboxamide)-imidazole <-> Fumarate + 1-(5'-Phosphoribosyl)-5-amino-4-imidazolecarboxamide. 1-(5'-Phosphoribosyl)-5-amino-4-(N-succinocarboxamide)-imidazole, no gene assigned.
- N6-(1,2-Dicarboxyethyl)-AMP <-> Fumarate + AMP. N6-(1,2-Dicarboxyethyl)AMP AMP-lyase, no gene assigned.
- 10-Formyltetrahydrofolate + 1-(5'-Phosphoribosyl)-5-amino-4-imidazolecarboxamide <-> Tetrahydrofolate + 1-(5'-Phosphoribosyl)-5-formamido-4-imidazolecarboxamide. 10-Formyltetrahydrofolate:5'-phosphoribosyl-5-amino-4-, no gene assigned.
- 10-Formyltetrahydrofolate + 5'-Phosphoribosylglycinamide <-> Tetrahydrofolate + 5'-Phosphoribosyl-N-formylglycinamide. 10-Formyltetrahydrofolate:5'-phosphoribosylglycinamide, no gene assigned.
- H2O + ATP + 5'-Phosphoribosyl-N-formylglycinamide + L-Glutamine -> 2-(Formamido)-N1-(5'-phosphoribosyl)acetamidine + ADP + Orthophosphate + L-Glutamate + 2 H+. 5'-Phosphoribosylformylglycinamide:L-glutamine amido-ligase, no gene assigned.
- 2-(Formamido)-N1-(5'-phosphoribosyl)acetamidine + ATP -> Aminoimidazole ribotide + ADP + Orthophosphate + H+. 2-(Formamido)-N1-(5-phosphoribosyl)acetamidine cyclo-ligase, no gene assigned.
- IMP + H2O + H+ <-> 1-(5'-Phosphoribosyl)-5-formamido-4-imidazolecarboxamide. IMP 1,2-hydrolase (decyclizing), no gene assigned.
- Pyrophosphate + 1-(5'-Phosphoribosyl)-5-amino-4-imidazolecarboxamide + H+ <-> 5-Phospho-alpha-D-ribose 1-diphosphate + 5-Amino-4-imidazolecarboxyamide. 1-(5'-Phosphoribosyl)-5-amino-4-imidazolecarboxamide:pyrophosphate, no gene assigned.
- 5-Phospho-alpha-D-ribose 1-diphosphate + H2O + L-Glutamine -> Pyrophosphate + L-Glutamate + 2 H+ + 5-Phosphoribosylamine. 5-Phosphoribosylamine:pyrophosphate phosphoribosyltransferase, no gene assigned.
- ATP + Glycine + 5-Phosphoribosylamine <-> 5'-Phosphoribosylglycinamide + ADP + Orthophosphate + H+. 5-Phospho-D-ribosylamine:glycine ligase (ADP-forming), no gene assigned.
- IMP + L-Aspartate + GTP -> N6-(1,2-Dicarboxyethyl)-AMP + Orthophosphate + GDP + H+. IMP:L-aspartate ligase (GDP-forming), no gene assigned.
- IMP + H2O -> Orthophosphate + Inosine. Inosine 5'-monophosphate phosphohydrolase, no gene assigned.
- IMP + H2O + NAD+ -> Xanthosine 5'-phosphate + NADH + H+. IMP:NAD+ oxidoreductase, no gene assigned.

Subsystem: Purine metabolism